Populus_trichocarpa_SEED_model (dengxiao01/model_contorl): oxygenic photosynthesis
Organism: Populus trichocarpa
5 reactions and 62 genes.
The model file names no subsystems; reactions are grouped by the subsystem or pathway that their identifiers have in BiGG, VMH, KEGG or MetaCyc, so a group may be only a fragment of its pathway.

1. TPNH ferredoxin reductase (rxn17196_c0), EC 1.18.1.2
   NADP + H+ + 2 Reduced-ferredoxins → NADPH + 2 Oxidized-ferredoxins  (cytosol_0)
   Genes: Potri.007G057200.1 or Potri.005G112900.1 or Potri.001G371900.1

2. TPNH ferredoxin reductase d0 (rxn17196_d0), EC 1.18.1.2
   NADP + H+ + 2 Reduced-ferredoxins → NADPH + 2 Oxidized-ferredoxins  (stroma_0)
   Genes: Potri.007G057200.1 or Potri.005G112900.1 or Potri.001G371900.1

3. plastoquinol plastocyanin reductase (rxn20595_c0), EC 1.10.9.1, 1.10.99.1
   2 Oxidized-Plastocyanins + (all-E)-2,3-dimethyl-5-(3,7,11,15,19,23,27,31,35-nonamethyl-2,6,10,14,18,22,26,30,34-hexatricontanonaenyl)-1,4-benzenediol → 2 H+ + (all-E)-2,3-dimethyl-5-(3,7,11,15,19,23,27,31,35-nonamethyl-2,6,10,14,18,22,26,30,34-hexatricontanonaenyl)-2,5-cyclohexadiene-1-4-dione + 2 Plastocyanin-Reduced  (cytosol_0)
   Genes: (Potri.013G148900.1 or Potri.019G118500.1) or (Potri.011G074600.1 or Potri.013G088900.1) or (Potri.T058600.1 or Potri.016G094200.1) or (Potri.011G113500.1 or Potri.011G074700.1 or Potri.013G137300.1 or Potri.013G136700.1 or Potri.001G188100.1)

4. plastoquinol plastocyanin reductase d0 (rxn20595_d0), EC 1.10.9.1, 1.10.99.1
   2 Oxidized-Plastocyanins + (all-E)-2,3-dimethyl-5-(3,7,11,15,19,23,27,31,35-nonamethyl-2,6,10,14,18,22,26,30,34-hexatricontanonaenyl)-1,4-benzenediol → 2 H+ + (all-E)-2,3-dimethyl-5-(3,7,11,15,19,23,27,31,35-nonamethyl-2,6,10,14,18,22,26,30,34-hexatricontanonaenyl)-2,5-cyclohexadiene-1-4-dione + 2 Plastocyanin-Reduced  (stroma_0)
   Genes: (Potri.013G148900.1 or Potri.019G118500.1) or (Potri.011G074600.1 or Potri.013G088900.1) or (Potri.T058600.1 or Potri.016G094200.1) or (Potri.011G113500.1 or Potri.011G074700.1 or Potri.013G137300.1 or Potri.013G136700.1 or Potri.001G188100.1)

5. H2O:plastoquinone reductase (light-dependent) (rxn20632_d0), EC 1.10.3.9
   2 H2O + 4 hn + 2 (all-E)-2,3-dimethyl-5-(3,7,11,15,19,23,27,31,35-nonamethyl-2,6,10,14,18,22,26,30,34-hexatricontanonaenyl)-2,5-cyclohexadiene-1-4-dione → O2 + 2 (all-E)-2,3-dimethyl-5-(3,7,11,15,19,23,27,31,35-nonamethyl-2,6,10,14,18,22,26,30,34-hexatricontanonaenyl)-1,4-benzenediol  (stroma_0)
   Genes: Potri.011G095300.1 or (Potri.013G137400.1 or Potri.013G136900.1 or Potri.011G113600.1 or Potri.011G074800.1 or Potri.009G079300.1 or Potri.019G028200.1 or Potri.002G174000.1) or (Potri.011G142200.1 or Potri.001G438800.1 or Potri.001G438700.1 or Potri.011G142300.1) or Potri.002G083500.1 or (Potri.014G188300.1 or Potri.008G208700.1) or (Potri.011G113900.1 or Potri.013G137100.1 or Potri.017G140700.1 or Potri.013G137600.1) or (Potri.007G033700.1 or Potri.005G130400.1) or Potri.002G055700.1 or (Potri.004G031500.1 or Potri.011G031300.1) or (Potri.005G206200.1 or Potri.002G056300.1) or Potri.015G020100.1 or (Potri.013G138100.1 or Potri.005G154500.1 or Potri.013G143000.1) or (Potri.012G101300.1 or Potri.013G142100.1) or (Potri.009G079200.1 or Potri.019G028300.1 or Potri.013G137500.1 or Potri.013G137000.1 or Potri.011G113700.1) or Potri.005G218800.1 or (Potri.018G065200.1 or Potri.006G144000.1) or Potri.009G016400.1 or Potri.007G071300.1 or (Potri.004G183100.1 or Potri.009G143000.1) or (Potri.013G143200.1 or Potri.013G138300.1) or (Potri.008G208600.1 or Potri.008G207200.1)

Genes: Potri.007G057200.1, Potri.005G112900.1, Potri.001G371900.1, Potri.013G148900.1, Potri.019G118500.1, Potri.011G074600.1, Potri.013G088900.1, Potri.T058600.1, Potri.016G094200.1, Potri.011G113500.1, Potri.011G074700.1, Potri.013G137300.1, Potri.013G136700.1, Potri.001G188100.1, Potri.011G095300.1, Potri.013G137400.1, Potri.013G136900.1, Potri.011G113600.1, Potri.011G074800.1, Potri.009G079300.1, Potri.019G028200.1, Potri.002G174000.1, Potri.011G142200.1, Potri.001G438800.1, Potri.001G438700.1, Potri.011G142300.1, Potri.002G083500.1, Potri.014G188300.1, Potri.008G208700.1, Potri.011G113900.1, Potri.013G137100.1, Potri.017G140700.1, Potri.013G137600.1, Potri.007G033700.1, Potri.005G130400.1, Potri.002G055700.1, Potri.004G031500.1, Potri.011G031300.1, Potri.005G206200.1, Potri.002G056300.1, Potri.015G020100.1, Potri.013G138100.1, Potri.005G154500.1, Potri.013G143000.1, Potri.012G101300.1, Potri.013G142100.1, Potri.009G079200.1, Potri.019G028300.1, Potri.013G137500.1, Potri.013G137000.1, Potri.011G113700.1, Potri.005G218800.1, Potri.018G065200.1, Potri.006G144000.1, Potri.009G016400.1, Potri.007G071300.1, Potri.004G183100.1, Potri.009G143000.1, Potri.013G143200.1, Potri.013G138300.1, Potri.008G208600.1, Potri.008G207200.1